# Cardiolipin Biosynthesis CL(20:4(5Z,8Z,11Z,14Z)/20:4(5Z,8Z,11Z,14Z)/22:5(4Z,7Z,10Z,13Z,16Z)/16:1(9Z)) (SMP0095179, PW096200)

Organism: Rattus norvegicus
Category: Metabolic

## Summary
Cardiolipin (CL) is an important component of the inner mitochondrial membrane where it constitutes about 20% of the total lipid composition. It is essential for the optimal function of numerous enzymes that are involved in mitochondrial energy metabolism (Wikipedia). Cardiolipin biosynthesis occurs mainly in the mitochondria, but there also exists an alternative synthesis route for CDP-diacylglycerol that takes place in the endoplasmic reticulum. This second route may supplement this pathway. All membrane-localized enzymes are coloured dark green in the image. First, dihydroxyacetone phosphate (or glycerone phosphate) from glycolysis is used by the cytosolic enzyme glycerol-3-phosphate dehydrogenase [NAD(+)] to synthesize sn-glycerol 3-phosphate. Second, the mitochondrial outer membrane enzyme glycerol-3-phosphate acyltransferase esterifies an acyl-group to the sn-1 position of sn-glycerol 3-phosphate to form 1-acyl-sn-glycerol 3-phosphate (lysophosphatidic acid or LPA). Third, the enzyme 1-acyl-sn-glycerol-3-phosphate acyltransferase converts LPA into phosphatidic acid (PA or 1,2-diacyl-sn-glycerol 3-phosphate) by esterifying an acyl-group to the sn-2 position of the glycerol backbone. PA is then transferred to the inner mitochondrial membrane to continue cardiolipin synthesis. Fourth, magnesium-dependent phosphatidate cytidylyltransferase catalyzes the conversion of PA into CDP-diacylglycerol. Fifth, CDP-diacylglycerol--glycerol-3-phosphate 3-phosphatidyltransferase synthesizes phosphatidylglycerophosphate (PGP). Sixth, phosphatidylglycerophosphatase and protein-tyrosine phosphatase dephosphorylates PGP to form phosphatidylglycerol (PG). Last, cardiolipin synthase catalyzes the synthesis of cardiolipin by transferring a phosphatidyl group from a second CDP-diacylglycerol to PG. It requires a divalent metal cation cofactor.

## Steps
1. NADH + Dihydroxyacetone phosphate + Hydrogen Ion => NAD + Glycerol 3-phosphate; enzyme: Glycerol-3-phosphate dehydrogenase [NAD(+)], cytoplasmic (Gpd1l)
2. Arachidonyl-CoA + Glycerol 3-phosphate => Coenzyme A + LPA(20:4(5Z,8Z,11Z,14Z)/0:0); enzyme: Glycerol-3-phosphate acyltransferase 2, mitochondrial (Gpat2)
3. LPA(20:4(5Z,8Z,11Z,14Z)/0:0) + Arachidonyl-CoA => Coenzyme A + PA(20:4(5Z,8Z,11Z,14Z)/20:4(5Z,8Z,11Z,14Z)); enzyme: 1-acylglycerol-3-phosphate O-acyltransferase 1
4. Transport: PA(20:4(5Z,8Z,11Z,14Z)/20:4(5Z,8Z,11Z,14Z)) [Mitochondrial Outer Membrane] => PA(20:4(5Z,8Z,11Z,14Z)/20:4(5Z,8Z,11Z,14Z)) [Mitochondrial Inner Membrane]
5. Cytidine triphosphate + PA(20:4(5Z,8Z,11Z,14Z)/20:4(5Z,8Z,11Z,14Z)) => Pyrophosphate + CDP-DG(20:4(5Z,8Z,11Z,14Z)/20:4(5Z,8Z,11Z,14Z)); enzyme: Phosphatidate cytidylyltransferase (Cds2); EC 2.7.7.41
6. CDP-DG(20:4(5Z,8Z,11Z,14Z)/20:4(5Z,8Z,11Z,14Z)) + Glycerol 3-phosphate => Cytidine monophosphate + PGP(20:4(5Z,8Z,11Z,14Z)/20:4(5Z,8Z,11Z,14Z)); enzyme: CDP-diacylglycerol--glycerol-3-phosphate 3-phosphatidyltransferase (Pgs1); EC 2.7.8.5
7. Water + PGP(20:4(5Z,8Z,11Z,14Z)/20:4(5Z,8Z,11Z,14Z)) => Phosphate + PG(20:4(5Z,8Z,11Z,14Z)/20:4(5Z,8Z,11Z,14Z)); enzyme: Phosphatidylglycerophosphatase and protein-tyrosine phosphatase 1 (Ptpmt1)
8. CDP-DG(22:5(4Z,7Z,10Z,13Z,16Z)/16:1(9Z)) + PG(20:4(5Z,8Z,11Z,14Z)/20:4(5Z,8Z,11Z,14Z)) => Cytidine monophosphate + CL(20:4(5Z,8Z,11Z,14Z)/20:4(5Z,8Z,11Z,14Z)/22:5(4Z,7Z,10Z,13Z,16Z)/16:1(9Z)); enzyme: Cardiolipin synthase (CMP-forming) (Crls1)

## Linked pathways
Glycolysis via Dihydroxyacetone phosphate

## Proteins
Phosphatidate cytidylyltransferase (Cds2, G3V8W2); Phosphatidylglycerophosphatase and protein-tyrosine phosphatase 1 (Ptpmt1, G3V7B6); CDP-diacylglycerol--glycerol-3-phosphate 3-phosphatidyltransferase (Pgs1, D4A5W8); Cardiolipin synthase (CMP-forming) (Crls1, Q5U2V5); Glycerol-3-phosphate dehydrogenase [NAD(+)] (Gpd1l, D3ZAP9); Glycerol-3-phosphate acyltransferase 2, mitochondrial (Gpat2, D3ZI76); 1-acylglycerol-3-phosphate O-acyltransferase 1

## Metabolites
Arachidonyl-CoA; CDP-DG(20:4(5Z,8Z,11Z,14Z)/20:4(5Z,8Z,11Z,14Z)); CDP-DG(22:5(4Z,7Z,10Z,13Z,16Z)/16:1(9Z)); CL(20:4(5Z,8Z,11Z,14Z)/20:4(5Z,8Z,11Z,14Z)/22:5(4Z,7Z,10Z,13Z,16Z)/16:1(9Z)); Coenzyme A; Cytidine monophosphate; Cytidine triphosphate; Dihydroxyacetone phosphate; Glycerol 3-phosphate; Hydrogen Ion; LPA(20:4(5Z,8Z,11Z,14Z)/0:0); NAD; NADH; PA(20:4(5Z,8Z,11Z,14Z)/20:4(5Z,8Z,11Z,14Z)); PG(20:4(5Z,8Z,11Z,14Z)/20:4(5Z,8Z,11Z,14Z)); PGP(20:4(5Z,8Z,11Z,14Z)/20:4(5Z,8Z,11Z,14Z)); Phosphate; Pyrophosphate; Water